Organism: Saccharomyces cerevisiae S288C
Source: YMDB

## Proteins
Probable 1-acyl-sn-glycerol-3-phosphate acyltransferase (SLC1, YDL052C, P33333); Glycerol-3-phosphate O-acyltransferase 1 (GPT1, YBL011W, P32784); Glycerol-3-phosphate O-acyltransferase 2 (GPT2, YKR067W, P36148); Lysophospholipid acyltransferase (ALE1, YOR175C, Q08548); CDP-diacylglycerol--glycerol-3-phosphate 3-phosphatidyltransferase (PGS1, YCL004W, P25578); Phosphatidate cytidylyltransferase (CDS1, YBR029C, P38221); Cardiolipin synthase (CRD1, YDL142C, Q07560); Lipase 5 (TGL5, YOR081C, Q12043); Lipase 4 (TGL4, YKR089C, P36165); Phosphatidylglycerophosphatase GEP4, mitochondrial (GEP4, YHR100C, P38812); Taz1p (N1NWI7); Cld1p (N1P9W4); Mitochondrial distribution and morphology protein 35 (MDM35, YKL053C-A, O60200); Mitochondrial distribution and morphology protein 10 (MDM10, YAL010C, P18409); Maintenance of mitochondrial morphology protein 1 (MMM1, YLL006W, P41800); Mitochondrial distribution and morphology protein 34 (MDM34, YGL219C, P53083); Phosphatidate cytidylyltransferase, mitochondrial (TAM41, YGR046W, P53230); Protein UPS1, mitochondrial (UPS1, YLR193C, Q05776); Lysophosphatidic acid:oleoyl-CoA acyltransferase 1 (LOA1, YPR139C, Q06508); Mitochondrial distribution and morphology protein 12 (MDM12, YOL009C, Q92328)

## Metabolites
Coenzyme A; Glycerol 3-phosphate; Pyrophosphate; LPA(16:0/0:0); Cytidine triphosphate; Palmityl-CoA; Dihydroxyacetone phosphate; Cytidine monophosphate; NADPH; NADP; hexadec-2-enoyl-CoA; palmitoyl-CoA; hydron; water; phosphate; PA(16:0/16:1(9Z)); CL(10:0/14:1(9Z)/16:1(9Z)/24:1(9Z)); 1-MLCL(0:0/10:0/14:1(9Z)/16:1(9Z)); 2-MLCL(10:0/14:1(9Z)/16:1(9Z)/0:0); CDP-DG(10:0/14:1(9Z)); CDP-DG(16:1(9Z)/24:1(9Z)); PA(10:0/14:1(9Z)); PGP(16:0/16:0); PG(16:0/16:0); Glycerone phosphate

## Reactions of these enzymes among the pathway's metabolites
1. PA(10:0/14:1(9Z)) + Hydrogen Ion + Cytidine triphosphate => Pyrophosphate + CDP-DG(10:0/14:1(9Z)); enzyme: Phosphatidate cytidylyltransferase (CDS1), Phosphatidate cytidylyltransferase, mitochondrial (TAM41)
2. CDP-DG(10:0/14:1(9Z)) + Glycerol 3-phosphate => PGP(16:0/16:0) + Hydrogen Ion + Cytidine monophosphate; enzyme: CDP-diacylglycerol--glycerol-3-phosphate 3-phosphatidyltransferase (PGS1)
3. PGP(16:0/16:0) + water => phosphate + PG(16:0/16:0); enzyme: Phosphatidylglycerophosphatase GEP4, mitochondrial (GEP4)
4. PG(16:0/16:0) + CDP-DG(16:1(9Z)/24:1(9Z)) => Cytidine monophosphate + Hydrogen Ion + CL(10:0/14:1(9Z)/16:1(9Z)/24:1(9Z)); enzyme: Cardiolipin synthase (CRD1)
5. CL(10:0/14:1(9Z)/16:1(9Z)/24:1(9Z)) => 1-MLCL(0:0/10:0/14:1(9Z)/16:1(9Z)); enzyme: Cld1p (N1P9W4)
6. 2-MLCL(10:0/14:1(9Z)/16:1(9Z)/0:0) => CL(10:0/14:1(9Z)/16:1(9Z)/24:1(9Z)); enzyme: Taz1p (N1NWI7)

Pathway: Cardiolipin Biosynthesis CL(10:0/14:1(9Z)/16:1(9Z)/24:1(9Z)) (PW004605)